RNA degradation in Rhodotorula toruloides NP11
Subsystem of Rhodosporidium toruloides-GEM_v1.3.0 (SysBioChalmers/MESBcourse), a genome-scale metabolic model of Rhodotorula toruloides NP11. It holds 4 reactions and 2 genes.
The model file names no subsystems; reactions are grouped by the subsystem or pathway that their identifiers have in BiGG, VMH, KEGG or MetaCyc, so a group may be only a fragment of its pathway.

1. phosphofructokinase (r_0886), EC 2.7.1.11
   0.0728883 prot_M7X6S3 + ATP + D-fructose 6-phosphate -> ADP + D-fructose 1,6-bisphosphate + H+  (cytoplasm)
   Genes: RHTO_00494
   Note: Included by getModelFromHomology

2. phosphofructokinase (s7p) (r_0887), EC 2.7.1.11
   0.0728883 prot_M7X6S3 + ATP + sedoheptulose 7-phosphate -> ADP + H+ + sedoheptulose 1,7-bisphosphate  (cytoplasm)
   Genes: RHTO_00494
   Note: Included by getModelFromHomology

3. enolase (r_0366), EC 4.2.1.11
   0.0577065 prot_M7X749 + 2-phospho-D-glyceric acid -> H2O + phosphoenolpyruvate  (cytoplasm)
   Genes: RHTO_00323
   Note: Included by getModelFromHomology

4. enolase (reversible) (r_0366_REV), EC 4.2.1.11
   0.389566 prot_M7X749 + H2O + phosphoenolpyruvate -> 2-phospho-D-glyceric acid  (cytoplasm)
   Genes: RHTO_00323
   Note: Included by getModelFromHomology

Genes: RHTO_00323, RHTO_00494